One subsystem of Path2Models BMID000000140584, a genome-scale metabolic model of Clostridium botulinum BKT015925: 3 reactions and 8 genes.
The model assigns no subsystems; reactions are grouped by the KEGG pathway of their KEGG reaction, so a group may be only a fragment of its pathway. Arrows are two-way because the pipeline did not curate directions.

1. 5,10-Methylenetetrahydrofolate:glycine hydroxymethyltransferase, EC 2.1.2.1
   (6R)-5,10-methylenetetrahydrofolate + H2O + glycine ⇌ L-serine + (6S)-5,6,7,8-tetrahydrofolate  (intracellular)
   Genes: CbC4_1074 or MetaCyc_GHKW_1106_MONOMER

2. L-aspartate:ammonia ligase (AMP-forming), EC 6.3.1.1, 6.3.5.4
   H(+) + diphosphate(3-) + AMP + L-asparagine zwitterion ⇌ NH4(+) + ATP + L-aspartate(1-)  (intracellular)
   Genes: CbC4_0438 or CbC4_0077 or CbC4_1510 or MetaCyc_GHKW_86_MONOMER or MetaCyc_GHKW_461_MONOMER

3. L-Asparagine amidohydrolase, EC 3.5.1.1, 3.5.1.38, 3.5.5.4
   NH4(+) + L-aspartate(1-) ⇌ L-asparagine zwitterion + H2O  (intracellular)
   Genes: CbC4_1510 or CbC4_0077 or CbC4_0438 or MetaCyc_GHKW_1542_MONOMER

Subsystem: Cyanoamino acid metabolism